AGORA2 Salmonella enterica subsp enterica serovar Typhimurium str STm10: Sulfur metabolism
Organism: Salmonella enterica subsp enterica serovar Typhimurium str STm10
12 reactions and 20 genes.

1. S-Alkyl-L-cysteine S-oxide alkyl-sulfenate-lyase (ACOASL)
   S-Alkyl-L-cysteine S-oxide ⇌ 2-aminoacrylic acid + Alkyl sulfenate  (cytosol)
   Genes: WP_001738522.1 or B578_RS28240

2. thiol-containing-reductant:hydroperoxide oxidoreductase (H2O2OR)
   2 Aryl thiol + Hydroperoxide ⇌ Water + alcohol + Oxidized thiol-containing reductant (R-S-S-R)  (cytosol)
   Genes: WP_001068686.1 or WP_000152297.1

3. 2-mercaptoethanesulfonate,acetoacetate:NADP+ oxidoreductase (MESAAOR)
   Acetoacetate + Coenzyme M + Nicotinamide adenine dinucleotide phosphate ⇌ Carbon dioxide + Nicotinamide adenine dinucleotide phosphate - reduced + 2-(2-Oxopropylthio)ethanesulfonate  (cytosol)
   Genes: WP_000537407.1

4. S-Methyl-3-phospho-1-thio-D-glycerate phosphohydrolase (MPTGPH)
   Water + S-Methyl-3-phospho-1-thio-D-glycerate ⇌ proton + S-Methyl-1-thio-D-glycerate + hydrogenphosphate  (cytosol)
   Genes: B578_RS44700 or WP_000359655.1

5. Sulfoacetaldehyde acetyltransferase (SACALDACT), EC 2.3.3.15
   hydrogenphosphate + Sulfoacetaldehyde → Acetyl phosphate + proton + Sulfite  (cytosol)
   Genes: WP_000132749.1 or B578_RS36845

6. sulfite reductase (NADPH2) (SULRi), EC 1.8.1.2
   5 proton + 3 Nicotinamide adenine dinucleotide phosphate - reduced + Sulfite → 3 Water + Hydrogen sulfide + 3 Nicotinamide adenine dinucleotide phosphate  (cytosol)
   Genes: 1218150.3.2931_14.peg or 1218150.3.2932_15.peg

7. Thiosulfate thiol sulfurtransferase (TSULST)
   2 Reduced glutathione + thiosulfate(2-) ⇌ Oxidized glutathione + Hydrogen sulfide + Sulfite  (cytosol)
   Genes: WP_000143859.1

8. Thiosulfate Sulfurtransferase (THSFST), EC 2.8.1.1
   hydrogen cyanide + thiosulfate(2-) ⇌ proton + Sulfite + thiocyanate  (cytosol)
   Genes: B578_RS44495

9. Sulfate adenyltransferase (SADT2), EC 2.7.7.4
   ATP + GTP + Water + sulfate → 5-adenylyl sulfate(2-) + GDP + hydrogenphosphate + Diphosphate  (cytosol)
   Genes: (WP_000372384.1 or B578_RS49000) and B578_RS49005

10. 3-Phosphoadenylylsulfate:triglucosyl-1-O-alkyl-2-O-acylglycerol 6-sulfotransferase (TGAAGST)
   alpha-D-Glucosyl-1,6-alpha-D-glucosyl-1,6-alpha-D-glucosyl-1,3-1-O- alkyl-2-O-acylglycerol + Phosphoadenosine phosphosulfate ⇌ 6-Sulfo-alpha-D-glucosyl-1,6-alpha-D-glucosyl-1,6-alpha-D-glucosyl- 1,3-1-O-alkyl-2-O-acylglycerol + proton + adenosine 3,5-bismonophosphate(4-)  (cytosol)
   Genes: WP_000460259.1 or WP_000899636.1

11. AMP,sulfite:thioredoxin-disulfide oxidoreductase(adenosine-5-phosphosulfate-forming) (PAAMOR), EC 1.8.4.10
   Water + Phosphoadenosine phosphosulfate + Reduced thioredoxin → AMP + 2 proton + hydrogenphosphate + Sulfite + Oxidized thioredoxin  (cytosol)
   Genes: unknown gene and B578_RS48945

12. Thioredoxin reductase (EC 1.8.1.9) (TRDRr)
   proton + Nicotinamide adenine dinucleotide phosphate - reduced + Oxidized thioredoxin ⇌ Nicotinamide adenine dinucleotide phosphate + Reduced thioredoxin  (cytosol)
   Genes: B578_RS42685